gly,ser,thr metabolism in an organism or community that the file does not name
Subsystem of complete metabolite info (LewisLabUCSD/celegans_reconciliation), a genome-scale metabolic model of an organism or community that the file does not name. It holds 23 reactions and 13 genes.

- Thiamin [nucleus] <=> Glyoxylate [cytosol] + Acetaldehyde [mitochondrion]. Threonine aldolase (EC 4.1.2.5), encoded by R102.4. proteins: MONOMER909-1984
- L-Aspartyl-tRNA(Asp) [mitochondrion] <=> Glyoxylate [cytosol] + Acetaldehyde [mitochondrion]. L-allo-threonine aldolase (EC 4.1.2.5), encoded by R102.4. proteins: MONOMER909-1984
- Glyoxylate [cytosol] + lgncACP [cytosol] => CO2 [extracellular space] + amchb [cytosol]. Glycine dehydrogenase (decarboxylating) (EC 1.4.4.2), encoded by R12C12.1. proteins: MONOMER909-3703
- 3alpha,7alpha,12alpha-Trihydroxy-5beta-cholestan-26-al [mitochondrion] + amchb [cytosol] => Nicotinamide [cytosol] + 1D-myo-Inositol 1-phosphate [cytosol] + 7,8-Dihydrofolate [nucleus]. Aminomethyltransferase (EC 2.1.2.10), encoded by F25B4.1. proteins: F25B4.1
- N4 Acetylaminobutanal [cytosol] + 7,8-Dihydrofolate [nucleus] => Guanine [mitochondrion] + Nicotinate [extracellular space] + lgncACP [cytosol]. RXN_8629_c (EC 1.8.1.4), encoded by LLC1.3. proteins: LLC1.3
- Selenomethionine [cytosol] <=> Nicotinamide [cytosol] + Guanine [mitochondrion] + Pyridoxal [cytosol]. L-serine ammonia-lyase (EC 4.3.1.19), encoded by K01C8.1. proteins: K01C8.1
- Selenomethionine [cytosol] + Pyridoxal [cytosol] => hoxhccoa [nucleus] + D-Alanine [cytosol]. serine—pyruvate transaminase (EC 2.6.1.51), encoded by T14D7.1. proteins: T14D7.1
- L-Glutamyl-tRNA(Glu) [mitochondrion] + lgncACP [cytosol] => Carbon monoxide [extracellular space] + amchb [cytosol]. Glycine dehydrogenase (decarboxylating) (EC 1.4.4.2), encoded by R12C12.1. proteins: MONOMER909-3703
- 3alpha,7alpha,12alpha-Trihydroxy-5beta-cholestanoate [mitochondrion] + amchb [cytosol] => Nicotinamide [mitochondrion] + 1D-myo-Inositol 3-phosphate [cytosol] + dhlip_gcvh [cytosol]. Aminomethyltransferase (EC 2.1.2.10), encoded by F25B4.1. proteins: F25B4.1
- Sodium + dhlip_gcvh => L-Gulono-1,4-lactone + Naclys + lgncACP in the cytosol. RXN_8629_m (EC 1.8.1.4), encoded by LLC1.3. proteins: LLC1.3
- Glyoxylate [cytosol] + Acetyl-CoA [mitochondrion] <=> L-2-Amino-3-oxobutanoate [mitochondrion] + L-Gulono-1,4-lactone [cytosol] + CoA [extracellular space]. Glycine C-acetyltransferase (EC 2.3.1.29), encoded by T25B9.1. proteins: T25B9.1
- N4 Acetylaminobutanal [cytosol] + 3-Phospho-D-glycerate [cytosol] => 3-Phosphohydroxypyruvate [cytosol] + Guanine [mitochondrion] + Nicotinate [extracellular space]. Phosphoglycerate dehydrogenase (EC 1.1.1.95), encoded by C31C9.2. proteins: C31C9.2
- akdhap [cytosol] + ps [cytosol] <=> 3-Phosphohydroxypyruvate [cytosol] + L-Glutamine [extracellular space]. Phosphoserine aminotransferase (EC 2.6.1.52), encoded by F26H9.5. proteins: F26H9.5
- h_i [cytosol] + S3hb [mitochondrion] + nrdh_ox [extracellular space] => Carbonic acid [nucleus] + L-Glutamyl-tRNA(Glu) [mitochondrion] + FADH2 [nucleus]. sarcosine oxidase (EC 1.5.3.1), encoded by C15B12.1. proteins: C15B12.1
- Carbonic acid [extracellular space] + Sedoheptulose 7-phosphate [mitochondrion] + Norepinephrine [cytosol] => H2O [extracellular space] + Glyoxylate [cytosol] + Formaldehyde [extracellular space]. sarcosine oxidase (EC 1.5.3.1), encoded by C15B12.1. proteins: C15B12.1
- Thiamin [nucleus] + Sodium [cytosol] => L-2-Amino-3-oxobutanoate [mitochondrion] + 2 L-Gulono-1,4-lactone [cytosol] + Naclys [cytosol]. L-threonine 3-dehydrogenase (EC 1.1.1.103), encoded by F08F3.4. proteins: F08F3.4
- cinnavalininate <=> O2 + Acetate in the cytosol. Citrate lyase (EC 4.1.-.-), encoded by C01G10.7. proteins: C01G10.7
- Carbonic acid [extracellular space] + ps [extracellular space] <=> L-Phenylalanyl-tRNA(Phe) [mitochondrion] + Selenomethionine [nucleus]. RXN0_5114_m (EC 3.1.3.3), encoded by Y62E10A.13. proteins: MONOMER909-1848
- Selenomethionine [nucleus] + Pyridoxal [mitochondrion] => hoxiccoa [cytosol] + L-Alanine [extracellular space]. serine—pyruvate transaminase (EC 2.6.1.51), encoded by T14D7.1. proteins: T14D7.1
- Selenomethionine [nucleus] + Glutaryl-CoA mitochondria [nucleus] => hoxiccoa [cytosol] + Glyoxylate [cytosol]. serine—glyoxylate transaminase (EC 2.6.1.45), encoded by T14D7.1. proteins: T14D7.1
- Citrate [extracellular space] <=> O2 [extracellular space] + Acetate [mitochondrion]. Citrate lyase (EC 4.1.-.-), encoded by C01G10.7. proteins: C01G10.7
- h_i + ps <=> phenanthrene + Selenomethionine in the cytosol. RXN0_5114_c (EC 3.1.3.3), encoded by Y62E10A.13. proteins: MONOMER909-1848
- Selenomethionine [cytosol] + Glutaryl-CoA mitochondria [mitochondrion] => hoxhccoa [nucleus] + L-Glutamyl-tRNA(Glu) [mitochondrion]. serine—glyoxylate transaminase (EC 2.6.1.45), encoded by T14D7.1. proteins: T14D7.1

Genes: LLC1.3, R102.4, C31C9.2, T14D7.1, C15B12.1, R12C12.1, F25B4.1, F08F3.4, T25B9.1, F26H9.5, C01G10.7, Y62E10A.13, K01C8.1